Bacteroides vulgatus ERR1022358 (petemeng/metagenomics-best-practices): Amino Acid Metabolism
Organism: an organism or community that the file does not name
3 reactions and 3 genes.
The model file names no subsystems; reactions are grouped by the subsystem or pathway that their identifiers have in BiGG, VMH, KEGG or MetaCyc, so a group may be only a fragment of its pathway.

1. 2-Acetolactate pyruvate-lyase (carboxylating) (ACLS_b), EC 2.2.1.6
   (S)-2-Acetolactate + Thiamine diphosphate ⇌ Hydroxy ethyl Thiamin diphosphate + Pyruvate  (cytosol)
   Genes: ERR1022358.contigs.RAST.CDS.2433 and ERR1022358.contigs.RAST.CDS.2432

2. Pyridoxine biosynthesis glutamine amidotransferase (PLPS), EC 2.4.2.-
   Glyceraldehyde 3-phosphate + L-glutamine + D-ribulose 5-phosphate(2-) → L-glutamate + 3 H2O + H+ + phosphate + Pyridoxal 5-phosphate  (cytosol)

3. 1-pyrroline-5-carboxylate dehydrogenase (PUTA3), EC 1.5.1.12
   L-Glutamate 5-semialdehyde + H2O + NAD+ → L-glutamate + 2 H+ + NADH  (cytosol)
   Genes: ERR1022358.contigs.RAST.CDS.4260

Genes: ERR1022358.contigs.RAST.CDS.2433, ERR1022358.contigs.RAST.CDS.2432, ERR1022358.contigs.RAST.CDS.4260